Treponema pallidum subsp. pallidum str. Nichols (ModelSEED/ProjectNotebooks): One carbon pool by folate
Organism: Treponema pallidum subsp. pallidum str. Nichols
7 reactions and 3 genes.
The model file names no subsystems; reactions are grouped by the subsystem or pathway that their identifiers have in BiGG, VMH, KEGG or MetaCyc, so a group may be only a fragment of its pathway.

1. Formate:tetrahydrofolate ligase (ADP-forming) (rxn00690), EC 6.3.4.3
   ATP + Tetrahydrofolate + Formate <=> Phosphate + ADP + 10-Formyltetrahydrofolate  (cytosol)
   Genes: GAP

2. 5,10-Methenyltetrahydrofolate 5-hydrolase(decyclizing) (rxn01211), EC 3.5.4.9
   5-10-Methenyltetrahydrofolate + H2O <=> H+ + 10-Formyltetrahydrofolate  (cytosol)
   Genes: peg_728

3. 5-Formyltetrahydrofolate cyclo-ligase (ADP-forming) (rxn01653), EC 6.3.3.2
   5-Formyltetrahydrofolate + ATP => Phosphate + 5-10-Methenyltetrahydrofolate + ADP  (cytosol)
   Genes: peg_690

4. 5,10-methylenetetrahydrofolate:NADP+ oxidoreductase (rxn00907), EC 1.5.1.5
   NADP + 5-10-Methylenetetrahydrofolate <=> NADPH + 5-10-Methenyltetrahydrofolate  (cytosol)
   Genes: peg_728

5. 5,6,7,8-Tetrahydrofolate:NADP+ oxidoreductase (rxn00686), EC 1.5.1.3
   NADP + Tetrahydrofolate <=> Dihydrofolate + NADPH + H+  (cytosol)
   Genes: GAP

6. Dihydrofolate:NADP+ oxidoreductase (rxn01602), EC 1.5.1.3
   NADP + Dihydrofolate <=> NADPH + H+ + Folate  (cytosol)
   Genes: GAP

7. 5-methyltetrahydrofolate:NAD+ oxidoreductase (rxn04954), EC 1.5.1.20
   NAD + 5-Methyltetrahydrofolate <=> NADH + H+ + 5-10-Methylenetetrahydrofolate  (cytosol)
   Genes: GAP